EMBL GEMs Aureimonas ureilytica DSM 18598 NBRC 106430: Transport, Inner Membrane
Organism: Aureimonas ureilytica DSM 18598 NBRC 106430
139 reactions and 115 genes.
The model file names no subsystems; reactions are grouped by the subsystem or pathway that their identifiers have in BiGG, VMH, KEGG or MetaCyc, so a group may be only a fragment of its pathway.

1. 1,2 diacylglycerol transport via flipping (periplasm to cytoplasm, n-C16:1) (12DGR161tipp)
   1,2-Diacyl-sn-glycerol (dihexadec-9-enoyl, n-C16:1) [periplasm] → 1,2-Diacyl-sn-glycerol (dihexadec-9-enoyl, n-C16:1) [cytosol]

2. 1,2 diacylglycerol transport via flipping (periplasm to cytoplasm, n-C18:1) (12DGR181tipp)
   1,2-Diacyl-sn-glycerol (dioctadec-11-enoyl, n-C18:1) [periplasm] → 1,2-Diacyl-sn-glycerol (dioctadec-11-enoyl, n-C18:1) [cytosol]

3. 2DHGLCNkt tpp (2DHGLCNkt_tpp)
   H+ [periplasm] + 2-Dehydro-D-gluconate [periplasm] → H+ [cytosol] + 2-Dehydro-D-gluconate [cytosol]

4. DHCINM transport via diffusion   periplasm (34DHCINMtpp)
   3,4-Dihydroxy-trans-cinnamate [periplasm] ⇌ 3,4-Dihydroxy-trans-cinnamate [cytosol]

5. 4-hydroxybenzoaldehyde transport in via proton symport  (periplasm) (4HBALDt2pp)
   H+ [periplasm] + 4-Hydroxybenzaldehyde [periplasm] → H+ [cytosol] + 4-Hydroxybenzaldehyde [cytosol]

6. 4 hydroxyphenylacetate transport in via proton symport periplasm (4HOXPACt2pp)
   H+ [periplasm] + 4-Hydroxyphenylacetate [periplasm] → H+ [cytosol] + 4-Hydroxyphenylacetate [cytosol]
   Genes: WP_019997962.1 or WP_019998673.1 or WP_019998973.1

7. Acetate reversible transport via proton symport (periplasm) (ACt2rpp)
   Acetate [periplasm] + H+ [periplasm] ⇌ Acetate [cytosol] + H+ [cytosol]
   Genes: WP_019996986.1

8. Adenosine transport in via proton symport (periplasm) (ADNt2pp)
   Adenosine [periplasm] + H+ [periplasm] ⇌ Adenosine [cytosol] + H+ [cytosol]

9. D-alanyl-D-alanine (DalaDala) transport via ABC system (periplasm) (ALAALAabcpp)
   ATP [cytosol] + H2O [cytosol] + D-Alanyl-D-alanine [periplasm] → ADP [cytosol] + D-Alanyl-D-alanine [cytosol] + H+ [cytosol] + Phosphate [cytosol]
   Genes: WP_019997843.1 and WP_019997845.1 and WP_019997846.1 and WP_026358711.1 and WP_026358712.1

10. Allantoin transport in via proton symport (periplasm) (ALLTNt2rpp)
   Allantoin [periplasm] + H+ [periplasm] ⇌ Allantoin [cytosol] + H+ [cytosol]
   Genes: WP_019997539.1

11. L-asparagine reversible transport via proton symport (periplasm) (ASNt2rpp)
   L-Asparagine [periplasm] + H+ [periplasm] ⇌ L-Asparagine [cytosol] + H+ [cytosol]
   Genes: WP_019997475.1

12. Arsenite efflux via ATP hydrolysis (periplasm) (ASO3t8pp), EC 3.6.3.16
   Arsenite [cytosol] + ATP [cytosol] + H2O [cytosol] → ADP [cytosol] + H+ [cytosol] + Phosphate [cytosol] + Arsenite [periplasm]
   Genes: WP_019994463.1

13. Arsenate reversible transport via symport (periplasm) (ASO4rt2rpp)
   H+ [periplasm] + Arsenate [periplasm] ⇌ Arsenate [cytosol] + H+ [cytosol]

14. L-aspartate transport via ABC system (periplasm) (ASPabcpp), EC 3.6.3.21
   ATP [cytosol] + H2O [cytosol] + L-Aspartate [periplasm] → ADP [cytosol] + L-Aspartate [cytosol] + H+ [cytosol] + Phosphate [cytosol]
   Genes: WP_019995111.1 and WP_019995112.1 and WP_019995113.1 and WP_019995114.1

15. Aspartate transport via proton symport (2 H) (periplasm) (ASPt2_2pp)
   L-Aspartate [periplasm] + 2 H+ [periplasm] → L-Aspartate [cytosol] + 2 H+ [cytosol]
   Genes: WP_019996986.1

16. L-aspartate transport in via proton symport (periplasm) (ASPt2pp)
   L-Aspartate [periplasm] + H+ [periplasm] → L-Aspartate [cytosol] + H+ [cytosol]
   Genes: WP_019995893.1

17. Butanesulfonate transport via ABC system (periplasm) (BUTSO3abcpp)
   ATP [cytosol] + H2O [cytosol] + Butanesulfonate [periplasm] → ADP [cytosol] + Butanesulfonate [cytosol] + H+ [cytosol] + Phosphate [cytosol]

18. Benzaldehyde transport in via proton symport (periplasm) (BZALt2pp)
   H+ [periplasm] + Benzaldehyde [periplasm] → H+ [cytosol] + Benzaldehyde [cytosol]

19. Benzoate transport in via proton symport (periplasm) (BZt1pp)
   H+ [periplasm] + Benzoate [periplasm] → H+ [cytosol] + Benzoate [cytosol]
   Genes: WP_019996986.1 or WP_019997442.1

20. L-Cysteinylglycine (Cys-Gly) transport via ABC system (periplasm) (CGLYabcpp)
   ATP [cytosol] + H2O [cytosol] + Cys-Gly [periplasm] → ADP [cytosol] + Cys-Gly [cytosol] + H+ [cytosol] + Phosphate [cytosol]
   Genes: WP_019997843.1 and WP_019997845.1 and WP_019997846.1 and WP_026358711.1 and WP_026358712.1

21. Choline transport via ABC system (periplasm) (CHLabcpp)
   ATP [cytosol] + H2O [cytosol] + Choline [periplasm] → ADP [cytosol] + Choline [cytosol] + H+ [cytosol] + Phosphate [cytosol]
   Genes: WP_019996329.1 and WP_019996785.1 and WP_019996786.1 and WP_019996787.1

22. Choline transport via proton symport (periplasm) (CHLt2pp)
   Choline [periplasm] + H+ [periplasm] → Choline [cytosol] + H+ [cytosol]
   Genes: WP_019995746.1

23. CITt kt (CITt_kt)
   Citrate [periplasm] + H+ [periplasm] → Citrate [cytosol] + H+ [cytosol]
   Genes: WP_019994809.1

24. CO2 transporter via diffusion (periplasm) (CO2tpp)
   CO2 [periplasm] ⇌ CO2 [cytosol]
   Genes: none (spontaneous)

25. L-carnitine outward transport (H+ antiport) (CRNt2rpp)
   L-Carnitine [periplasm] + H+ [periplasm] ⇌ L-Carnitine [cytosol] + H+ [cytosol]
   Genes: WP_019994740.1

26. Chromate transport via ABC system (periplasm) (CRO4abcpp)
   ATP [cytosol] + H2O [cytosol] + Chromate [periplasm] → ADP [cytosol] + H+ [cytosol] + Phosphate [cytosol] + Chromate [cytosol]
   Genes: WP_019998420.1 and WP_019998421.1 and WP_026358817.1 and WP_040408845.1

27. Cytidine transport in via proton symport (periplasm) (CYTDt2pp)
   Cytidine [periplasm] + H+ [periplasm] ⇌ Cytidine [cytosol] + H+ [cytosol]

28. D-alanine transport in via proton symport (periplasm) (DALAt2pp)
   D-Alanine [periplasm] + H+ [periplasm] → D-Alanine [cytosol] + H+ [cytosol]

29. 1-deoxy-d-xyluose transport (DXYLUDtpp)
   H+ [periplasm] + 1-deoxy-D-xylulose [periplasm] → 1-deoxy-D-xylulose [cytosol] + H+ [cytosol]

30. Ethanesulfonate transport via ABC system (periplasm) (ETHSO3abcpp)
   ATP [cytosol] + H2O [cytosol] + Ethanesulfonate [periplasm] → ADP [cytosol] + Ethanesulfonate [cytosol] + H+ [cytosol] + Phosphate [cytosol]
   Genes: WP_019994539.1 and WP_019994540.1 and WP_019994542.1

31. Ethanol reversible transport via diffusion (periplasm) (ETOHtrpp)
   Ethanol [periplasm] ⇌ Ethanol [cytosol]
   Genes: none (spontaneous)

32. Enterochelin transport2 via ABC system periplasm (FEENTER2tpp)
   ATP [cytosol] + Enterochelin [cytosol] + H2O [cytosol] → ADP [cytosol] + H+ [cytosol] + Phosphate [cytosol] + Enterochelin [periplasm]
   Genes: WP_019997731.1

33. Ferulate transport via diffusion   periplasm (FERtpp)
   Ferulate [periplasm] ⇌ Ferulate [cytosol]

34. Formamide transport (FOAMtrpp)
   Formamide [cytosol] ⇌ Formamide [periplasm]

35. Fumarate transport via proton symport (2 H) (periplasm) (FUMt2_2pp)
   Fumarate [periplasm] + 2 H+ [periplasm] → Fumarate [cytosol] + 2 H+ [cytosol]
   Genes: WP_019996986.1

36. Sn-glycerol-3-phosphocholine transport via ABC system (periplasm) (G3PCabcpp)
   ATP [cytosol] + H2O [cytosol] + Sn-Glycero-3-phosphocholine [periplasm] → ADP [cytosol] + Sn-Glycero-3-phosphocholine [cytosol] + H+ [cytosol] + Phosphate [cytosol]
   Genes: (WP_019994434.1 and WP_019996815.1 and WP_019996816.1 and WP_019996817.1) or (WP_019996815.1 and WP_019996816.1 and WP_019996817.1 and WP_019997796.1) or (WP_019996815.1 and WP_019996816.1 and WP_019996817.1 and WP_019998285.1)

37. Sn-glycerol-3-phosphoethanolamine transport via ABC system (periplasm) (G3PEabcpp)
   ATP [cytosol] + H2O [cytosol] + Sn-Glycero-3-phosphoethanolamine [periplasm] → ADP [cytosol] + Sn-Glycero-3-phosphoethanolamine [cytosol] + H+ [cytosol] + Phosphate [cytosol]
   Genes: (WP_019994434.1 and WP_019996815.1 and WP_019996816.1 and WP_019996817.1) or (WP_019996815.1 and WP_019996816.1 and WP_019996817.1 and WP_019997796.1) or (WP_019996815.1 and WP_019996816.1 and WP_019996817.1 and WP_019998285.1)

38. Sn-glycerol-3-phosphoglycerol transport via ABC system (periplasm) (G3PGabcpp)
   ATP [cytosol] + H2O [cytosol] + Glycerophosphoglycerol [periplasm] → ADP [cytosol] + Glycerophosphoglycerol [cytosol] + H+ [cytosol] + Phosphate [cytosol]
   Genes: (WP_019994434.1 and WP_019996815.1 and WP_019996816.1 and WP_019996817.1) or (WP_019996815.1 and WP_019996816.1 and WP_019996817.1 and WP_019997796.1) or (WP_019996815.1 and WP_019996816.1 and WP_019996817.1 and WP_019998285.1)

39. Sn-glycerol-3-phosphoethanolamine transport via ABC system (periplasm) (G3PIabcpp)
   ATP [cytosol] + H2O [cytosol] + Sn-Glycero-3-phospho-1-inositol [periplasm] → ADP [cytosol] + Sn-Glycero-3-phospho-1-inositol [cytosol] + H+ [cytosol] + Phosphate [cytosol]
   Genes: (WP_019994434.1 and WP_019996815.1 and WP_019996816.1 and WP_019996817.1) or (WP_019996815.1 and WP_019996816.1 and WP_019996817.1 and WP_019997796.1) or (WP_019996815.1 and WP_019996816.1 and WP_019996817.1 and WP_019998285.1)

40. Sn-glycerol-3-phosphoserine transport via ABC system (periplasm) (G3PSabcpp)
   ATP [cytosol] + H2O [cytosol] + Glycerophosphoserine [periplasm] → ADP [cytosol] + Glycerophosphoserine [cytosol] + H+ [cytosol] + Phosphate [cytosol]
   Genes: (WP_019994434.1 and WP_019996815.1 and WP_019996816.1 and WP_019996817.1) or (WP_019996815.1 and WP_019996816.1 and WP_019996817.1 and WP_019997796.1) or (WP_019996815.1 and WP_019996816.1 and WP_019996817.1 and WP_019998285.1)

41. D-galactose transport via ABC system (periplasm) (GALabcpp), EC 3.6.3.17
   ATP [cytosol] + H2O [cytosol] + D-Galactose [periplasm] → ADP [cytosol] + D-Galactose [cytosol] + H+ [cytosol] + Phosphate [cytosol]
   Genes: (WP_019996129.1 and WP_019997575.1 and WP_026358676.1) or (WP_019997574.1 and WP_019997577.1 and WP_026358676.1) or (WP_019997574.1 and WP_019997680.1 and WP_026358676.1) or (WP_019997575.1 and WP_019997680.1 and WP_026358676.1) or (WP_019995881.1 and WP_019995882.1 and WP_019995883.1 and WP_019995884.1) or (WP_019995881.1 and WP_019995883.1 and WP_019995884.1 and WP_019998097.1)

42. D-galacturonate transport via proton symport, reversible (periplasm) (GALURt2rpp)
   D-Galacturonate [periplasm] + H+ [periplasm] ⇌ D-Galacturonate [cytosol] + H+ [cytosol]
   Genes: WP_019995413.1

43. D-glucose transport via ABC system (periplasm) (GLCabcpp), EC 3.6.3.17
   ATP [cytosol] + H2O [cytosol] + D-Glucose [periplasm] → ADP [cytosol] + D-Glucose [cytosol] + H+ [cytosol] + Phosphate [cytosol]
   Genes: (WP_019996129.1 and WP_019997575.1 and WP_026358676.1) or (WP_019997574.1 and WP_019997577.1 and WP_026358676.1) or (WP_019997574.1 and WP_019997680.1 and WP_026358676.1) or (WP_019997575.1 and WP_019997680.1 and WP_026358676.1)

44. D-gluconate transport via proton symport, reversible (periplasm) (GLCNt2rpp)
   D-Gluconate [periplasm] + H+ [periplasm] ⇌ D-Gluconate [cytosol] + H+ [cytosol]
   Genes: WP_019994621.1

45. D-glucuronate transport via proton symport, reversible (periplasm) (GLCURt2rpp)
   D-Glucuronate [periplasm] + H+ [periplasm] ⇌ D-Glucuronate [cytosol] + H+ [cytosol]
   Genes: WP_019995413.1

46. L-glutamate transport via ABC system (periplasm) (GLUabcpp), EC 3.6.3.21
   ATP [cytosol] + H2O [cytosol] + L-Glutamate [periplasm] → ADP [cytosol] + L-Glutamate [cytosol] + H+ [cytosol] + Phosphate [cytosol]
   Genes: WP_019995111.1 and WP_019995112.1 and WP_019995113.1 and WP_019995114.1

47. L-glutamate transport via proton symport, reversible (periplasm) (GLUt2rpp)
   L-Glutamate [periplasm] + H+ [periplasm] ⇌ L-Glutamate [cytosol] + H+ [cytosol]
   Genes: WP_019995893.1

48. Glycine betaine transport via ABC system (periplasm) (GLYBabcpp)
   ATP [cytosol] + H2O [cytosol] + Glycine betaine [periplasm] → ADP [cytosol] + Glycine betaine [cytosol] + H+ [cytosol] + Phosphate [cytosol]
   Genes: (WP_019996786.1 and WP_019996787.1) or (WP_019997104.1 and WP_019997105.1 and WP_019997106.1) or (WP_019996329.1 and WP_019996785.1 and WP_019996786.1 and WP_019996787.1)

49. Glycine betaine transport via proton symport (periplasm) (GLYBt2pp)
   Glycine betaine [periplasm] + H+ [periplasm] → Glycine betaine [cytosol] + H+ [cytosol]
   Genes: WP_019994740.1

50. Sn-Glycerol 2-phosphate transport via ABC system (periplasm) (GLYC2Pabcpp)
   ATP [cytosol] + H2O [cytosol] + Glycerol 2-phosphate [periplasm] → ADP [cytosol] + Glycerol 2-phosphate [cytosol] + H+ [cytosol] + Phosphate [cytosol]
   Genes: (WP_019994434.1 and WP_019996815.1 and WP_019996816.1 and WP_019996817.1) or (WP_019996815.1 and WP_019996816.1 and WP_019996817.1 and WP_019997796.1) or (WP_019996815.1 and WP_019996816.1 and WP_019996817.1 and WP_019998285.1)

51. Sn-Glycerol 3-phosphate transport via ABC system (periplasm) (GLYC3Pabcpp), EC 3.6.3.20
   ATP [cytosol] + H2O [cytosol] + Glycerol 3-phosphate [periplasm] → ADP [cytosol] + Glycerol 3-phosphate [cytosol] + H+ [cytosol] + Phosphate [cytosol]
   Genes: (WP_019994434.1 and WP_019996815.1 and WP_019996816.1 and WP_019996817.1) or (WP_019996815.1 and WP_019996816.1 and WP_019996817.1 and WP_019997796.1) or (WP_019996815.1 and WP_019996816.1 and WP_019996817.1 and WP_019998285.1)

52. Glycolate transport via proton symport, reversible (periplasm) (GLYCLTt2rpp)
   Glycolate [periplasm] + H+ [periplasm] ⇌ Glycolate [cytosol] + H+ [cytosol]
   Genes: WP_019994825.1

53. Guanosine transport in via proton symport (periplasm) (GSNt2pp)
   Guanosine [periplasm] + H+ [periplasm] → Guanosine [cytosol] + H+ [cytosol]

54. Glutathione export via ABC system (cytoplasm to periplasm) (GTHRDabc2pp)
   ATP [cytosol] + Reduced glutathione [cytosol] + H2O [cytosol] → ADP [cytosol] + H+ [cytosol] + Phosphate [cytosol] + Reduced glutathione [periplasm]

55. H2O transport via diffusion (periplasm) (H2Otpp)
   H2O [periplasm] ⇌ H2O [cytosol]
   Genes: none (spontaneous)

56. 3-hydroxycinnamic acid transport via proton symport, reversible (periplasm) (HCINNMt2rpp)
   3-hydroxycinnamic acid [periplasm] + H+ [periplasm] ⇌ 3-hydroxycinnamic acid [cytosol] + H+ [cytosol]
   Genes: WP_019997699.1

57. Hexanoate transport via proton symport, reversible (periplasm) (HEXt2rpp)
   H+ [periplasm] + Hexanoate (n-C6:0) [periplasm] ⇌ H+ [cytosol] + Hexanoate (n-C6:0) [cytosol]

58. L-histidine transport via ABC system (periplasm) (HISabcpp), EC 3.6.3.21
   ATP [cytosol] + H2O [cytosol] + L-Histidine [periplasm] → ADP [cytosol] + H+ [cytosol] + L-Histidine [cytosol] + Phosphate [cytosol]
   Genes: (WP_019994426.1 and WP_019994427.1) or (WP_019995111.1 and WP_019995112.1 and WP_019995113.1 and WP_019995114.1) or (WP_019994469.1 and WP_019994472.1 and WP_019994477.1 and WP_019998496.1 and WP_019998497.1)

59. H+/K+ gastric/non-gastric P-ATPase and ABC ATPase (periplasm) (HKtpp), EC 3.6.3.12
   ATP [cytosol] + H2O [cytosol] + Potassium [periplasm] → ADP [cytosol] + Potassium [cytosol] + Phosphate [cytosol] + H+ [periplasm]
   Genes: WP_019996076.1 and WP_019996077.1 and WP_019996078.1

60. 3-(3-hydroxyphenyl)propionate transport via proton symport, reversible (periplasm) (HPPPNt2rpp)
   3-(3-hydroxy-phenyl)propionate [periplasm] + H+ [periplasm] ⇌ 3-(3-hydroxy-phenyl)propionate [cytosol] + H+ [cytosol]
   Genes: WP_019997699.1

61. ICITt kt (ICITt_kt)
   H+ [periplasm] + Isocitrate [periplasm] ⇌ H+ [cytosol] + Isocitrate [cytosol]
   Genes: WP_019994809.1

62. L-isoleucine transport via ABC system (periplasm) (ILEabcpp)
   ATP [cytosol] + H2O [cytosol] + L-Isoleucine [periplasm] → ADP [cytosol] + H+ [cytosol] + L-Isoleucine [cytosol] + Phosphate [cytosol]
   Genes: (WP_019995111.1 and WP_019995112.1 and WP_019995113.1 and WP_019995114.1) or (WP_019995698.1 and WP_019995699.1 and WP_019995700.1 and WP_019998381.1 and WP_019998974.1) or (WP_019995698.1 and WP_019995699.1 and WP_019998382.1 and WP_019998974.1 and WP_019998978.1)

63. Indole transport via proton symport, irreversible (periplasm) (INDOLEt2pp)
   H+ [cytosol] + Indole [cytosol] → H+ [periplasm] + Indole [periplasm]
   Genes: WP_019997953.1 or (WP_019997952.1 and WP_019997953.1) or (WP_019995368.1 and WP_019997952.1 and WP_019997953.1)

64. Isethionate transport via ABC system (periplasm) (ISETACabcpp)
   ATP [cytosol] + H2O [cytosol] + Isethionic acid [periplasm] → ADP [cytosol] + H+ [cytosol] + Isethionic acid [cytosol] + Phosphate [cytosol]
   Genes: WP_019994539.1 and WP_019994540.1 and WP_019994542.1

65. KDO(2)-lipid IV A transport via ABC system (periplasm) (K2L4Aabcpp)
   ATP [cytosol] + H2O [cytosol] + KDO(2)-lipid IV(A) [cytosol] → ADP [cytosol] + H+ [cytosol] + Phosphate [cytosol] + KDO(2)-lipid IV(A) [periplasm]
   Genes: WP_019994374.1

66. Lactose transport via proton aniport (periplasm) (LCTSt3ipp)
   Lactose [cytosol] + H+ [periplasm] → H+ [cytosol] + Lactose [periplasm]
   Genes: WP_019995444.1

67. L-leucine transport via ABC system (periplasm) (LEUabcpp)
   ATP [cytosol] + H2O [cytosol] + L-Leucine [periplasm] → ADP [cytosol] + H+ [cytosol] + L-Leucine [cytosol] + Phosphate [cytosol]
   Genes: (WP_019995111.1 and WP_019995112.1 and WP_019995113.1 and WP_019995114.1) or (WP_019995698.1 and WP_019995699.1 and WP_019995700.1 and WP_019998381.1) or (WP_019994469.1 and WP_019994472.1 and WP_019994477.1 and WP_019998496.1 and WP_019998497.1) or (WP_019995698.1 and WP_019995699.1 and WP_019995700.1 and WP_019998381.1 and WP_019998974.1) or (WP_019995698.1 and WP_019995699.1 and WP_019998382.1 and WP_019998974.1 and WP_019998978.1)

68. D-Malate transport via proton symport (2 H) (periplasm) (MALDt2_2pp)
   2 H+ [periplasm] + D-Malate [periplasm] → 2 H+ [cytosol] + D-Malate [cytosol]
   Genes: WP_019996986.1

69. Malate transport via proton symport (2 H) (periplasm) (MALt2_2pp)
   2 H+ [periplasm] + L-Malate [periplasm] → 2 H+ [cytosol] + L-Malate [cytosol]
   Genes: WP_019996986.1

70. Methanol reversible transport via diffusion (periplasm) (MEOHtrpp)
   Methanol [periplasm] ⇌ Methanol [cytosol]
   Genes: none (spontaneous)

71. L-methionine transport via ABC system (periplasm) (METabcpp)
   ATP [cytosol] + H2O [cytosol] + L-Methionine [periplasm] → ADP [cytosol] + H+ [cytosol] + L-Methionine [cytosol] + Phosphate [cytosol]
   Genes: (WP_019997904.1 and WP_019997905.1) or (WP_019997903.1 and WP_019997904.1 and WP_019997905.1) or (WP_019995111.1 and WP_019995112.1 and WP_019995113.1 and WP_019995114.1)

72. Methanesulfonate transport via ABC system (periplasm) (MSO3abcpp)
   ATP [cytosol] + H2O [cytosol] + Methanesulfonate [periplasm] → ADP [cytosol] + H+ [cytosol] + Methanesulfonate [cytosol] + Phosphate [cytosol]
   Genes: WP_019994539.1 and WP_019994540.1 and WP_019994542.1

73. Nitrate transport via ABC system (periplasm) (NO3abcpp), EC 3.6.3.26
   ATP [cytosol] + H2O [cytosol] + Nitrate [periplasm] → ADP [cytosol] + H+ [cytosol] + Nitrate [cytosol] + Phosphate [cytosol]
   Genes: WP_019995056.1 and WP_019995058.1

74. Oxaloacetate transport via proton symport 2 H  periplasm (OAAt2_2pp)
   2 H+ [periplasm] + Oxaloacetate [periplasm] → 2 H+ [cytosol] + Oxaloacetate [cytosol]
   Genes: WP_019996986.1

75. Orotate transport via proton symport (2 H) (periplasm) (OROTt2_2pp)
   2 H+ [periplasm] + Orotate [periplasm] → 2 H+ [cytosol] + Orotate [cytosol]
   Genes: WP_019996986.1

76. Oxalate:Formate antiporter (periplasm) (OXFOt4pp)
   Formate [cytosol] + Oxalate [periplasm] ⇌ Oxalate [cytosol] + Formate [periplasm]

77. Phosphatidate transport via ABC system (n-C12:0, periplasm) (PA120abcpp)
   ATP [cytosol] + H2O [cytosol] + 1,2-didodecanoyl-sn-glycerol 3-phosphate [cytosol] → ADP [cytosol] + H+ [cytosol] + Phosphate [cytosol] + 1,2-didodecanoyl-sn-glycerol 3-phosphate [periplasm]
   Genes: WP_019994374.1

78. Phosphatidate transport via ABC system (n-C14:0, periplasm) (PA140abcpp)
   ATP [cytosol] + H2O [cytosol] + 1,2-ditetradecanoyl-sn-glycerol 3-phosphate [cytosol] → ADP [cytosol] + H+ [cytosol] + Phosphate [cytosol] + 1,2-ditetradecanoyl-sn-glycerol 3-phosphate [periplasm]
   Genes: WP_019994374.1

79. Phosphatidate transport via ABC system (n-C14:1, periplasm) (PA141abcpp)
   ATP [cytosol] + H2O [cytosol] + 1,2-ditetradec-7-enoyl-sn-glycerol 3-phosphate [cytosol] → ADP [cytosol] + H+ [cytosol] + Phosphate [cytosol] + 1,2-ditetradec-7-enoyl-sn-glycerol 3-phosphate [periplasm]
   Genes: WP_019994374.1

80. Phosphatidate transport via ABC system (n-C16:0, periplasm) (PA160abcpp)
   ATP [cytosol] + H2O [cytosol] + 1,2-dihexadecanoyl-sn-glycerol 3-phosphate [cytosol] → ADP [cytosol] + H+ [cytosol] + Phosphate [cytosol] + 1,2-dihexadecanoyl-sn-glycerol 3-phosphate [periplasm]
   Genes: WP_019994374.1

81. Phosphatidate transport via ABC system (n-C16:1, periplasm) (PA161abcpp)
   ATP [cytosol] + H2O [cytosol] + 1,2-dihexadec-9-enoyl-sn-glycerol 3-phosphate [cytosol] → ADP [cytosol] + H+ [cytosol] + Phosphate [cytosol] + 1,2-dihexadec-9-enoyl-sn-glycerol 3-phosphate [periplasm]
   Genes: WP_019994374.1

82. Phosphatidate transport via ABC system (n-C18:0, periplasm) (PA180abcpp)
   ATP [cytosol] + H2O [cytosol] + 1,2-dioctadecanoyl-sn-glycerol 3-phosphate [cytosol] → ADP [cytosol] + H+ [cytosol] + Phosphate [cytosol] + 1,2-dioctadecanoyl-sn-glycerol 3-phosphate [periplasm]
   Genes: WP_019994374.1

83. Phosphatidate transport via ABC system (n-C18:1, periplasm) (PA181abcpp)
   ATP [cytosol] + H2O [cytosol] + 1,2-dioctadec-11-enoyl-sn-glycerol 3-phosphate [cytosol] → ADP [cytosol] + H+ [cytosol] + Phosphate [cytosol] + 1,2-dioctadec-11-enoyl-sn-glycerol 3-phosphate [periplasm]
   Genes: WP_019994374.1

84. Phosphatidylethanolamine transport via ABC system (n-C12:0, periplasm) (PE120abcpp)
   ATP [cytosol] + H2O [cytosol] + Phosphatidylethanolamine (didodecanoyl, n-C12:0) [cytosol] → ADP [cytosol] + H+ [cytosol] + Phosphate [cytosol] + Phosphatidylethanolamine (didodecanoyl, n-C12:0) [periplasm]
   Genes: WP_019994374.1

85. Phosphatidylethanolamine transport via ABC system (n-C14:0, periplasm) (PE140abcpp)
   ATP [cytosol] + H2O [cytosol] + Phosphatidylethanolamine (ditetradecanoyl, n-C14:0) [cytosol] → ADP [cytosol] + H+ [cytosol] + Phosphate [cytosol] + Phosphatidylethanolamine (ditetradecanoyl, n-C14:0) [periplasm]
   Genes: WP_019994374.1

86. Phosphatidylethanolamine transport via ABC system (n-C14:1, periplasm) (PE141abcpp)
   ATP [cytosol] + H2O [cytosol] + Phosphatidylethanolamine (ditetradec-7-enoyl, n-C14:1) [cytosol] → ADP [cytosol] + H+ [cytosol] + Phosphate [cytosol] + Phosphatidylethanolamine (ditetradec-7-enoyl, n-C14:1) [periplasm]
   Genes: WP_019994374.1

87. Phosphatidylethanolamine transport via ABC system (n-C16:0, periplasm) (PE160abcpp)
   ATP [cytosol] + H2O [cytosol] + Phosphatidylethanolamine (dihexadecanoyl, n-C16:0) [cytosol] → ADP [cytosol] + H+ [cytosol] + Phosphate [cytosol] + Phosphatidylethanolamine (dihexadecanoyl, n-C16:0) [periplasm]
   Genes: WP_019994374.1

88. Phosphatidylethanolamine transport via ABC system (n-C16:1, periplasm) (PE161abcpp)
   ATP [cytosol] + H2O [cytosol] + Phosphatidylethanolamine (dihexadec-9enoyl, n-C16:1) [cytosol] → ADP [cytosol] + H+ [cytosol] + Phosphate [cytosol] + Phosphatidylethanolamine (dihexadec-9enoyl, n-C16:1) [periplasm]
   Genes: WP_019994374.1

89. Phosphatidylethanolamine transport via ABC system (n-C18:0, periplasm) (PE180abcpp)
   ATP [cytosol] + H2O [cytosol] + Phosphatidylethanolamine (dioctadecanoyl, n-C18:0) [cytosol] → ADP [cytosol] + H+ [cytosol] + Phosphate [cytosol] + Phosphatidylethanolamine (dioctadecanoyl, n-C18:0) [periplasm]
   Genes: WP_019994374.1

90. Phosphatidylethanolamine transport via ABC system (n-C18:1, periplasm) (PE181abcpp)
   ATP [cytosol] + H2O [cytosol] + Phosphatidylethanolamine (dioctadec-11-enoyl, n-C18:1) [cytosol] → ADP [cytosol] + H+ [cytosol] + Phosphate [cytosol] + Phosphatidylethanolamine (dioctadec-11-enoyl, n-C18:1) [periplasm]
   Genes: WP_019994374.1

91. Phosphatidylglycerol transport via ABC system (n-C12:0, periplasm) (PG120abcpp)
   ATP [cytosol] + H2O [cytosol] + Phosphatidylglycerol (didodecanoyl, n-C12:0) [cytosol] → ADP [cytosol] + H+ [cytosol] + Phosphate [cytosol] + Phosphatidylglycerol (didodecanoyl, n-C12:0) [periplasm]
   Genes: WP_019994374.1

92. Phosphatidylglycerol transport via ABC system (n-C14:0, periplasm) (PG140abcpp)
   ATP [cytosol] + H2O [cytosol] + Phosphatidylglycerol (ditetradecanoyl, n-C14:0) [cytosol] → ADP [cytosol] + H+ [cytosol] + Phosphate [cytosol] + Phosphatidylglycerol (ditetradecanoyl, n-C14:0) [periplasm]
   Genes: WP_019994374.1

93. Phosphatidylglycerol transport via ABC system (n-C14:1, periplasm) (PG141abcpp)
   ATP [cytosol] + H2O [cytosol] + Phosphatidylglycerol (ditetradec-7-enoyl, n-C14:1) [cytosol] → ADP [cytosol] + H+ [cytosol] + Phosphate [cytosol] + Phosphatidylglycerol (ditetradec-7-enoyl, n-C14:1) [periplasm]
   Genes: WP_019994374.1

94. Phosphatidylglycerol transport via ABC system (n-C16:0, periplasm) (PG160abcpp)
   ATP [cytosol] + H2O [cytosol] + Phosphatidylglycerol (dihexadecanoyl, n-C16:0) [cytosol] → ADP [cytosol] + H+ [cytosol] + Phosphate [cytosol] + Phosphatidylglycerol (dihexadecanoyl, n-C16:0) [periplasm]
   Genes: WP_019994374.1

95. Phosphatidylglycerol transport via ABC system (n-C16:1, periplasm) (PG161abcpp)
   ATP [cytosol] + H2O [cytosol] + Phosphatidylglycerol (dihexadec-9-enoyl, n-C16:1) [cytosol] → ADP [cytosol] + H+ [cytosol] + Phosphate [cytosol] + Phosphatidylglycerol (dihexadec-9-enoyl, n-C16:1) [periplasm]
   Genes: WP_019994374.1

96. Phosphatidylglycerol transport via ABC system (n-C18:0, periplasm) (PG180abcpp)
   ATP [cytosol] + H2O [cytosol] + Phosphatidylglycerol (dioctadecanoyl, n-C18:0) [cytosol] → ADP [cytosol] + H+ [cytosol] + Phosphate [cytosol] + Phosphatidylglycerol (dioctadecanoyl, n-C18:0) [periplasm]
   Genes: WP_019994374.1

97. Phosphatidylglycerol transport via ABC system (n-C18:1, periplasm) (PG181abcpp)
   ATP [cytosol] + H2O [cytosol] + Phosphatidylglycerol (dioctadec-11-enoyl, n-C18:1) [cytosol] → ADP [cytosol] + H+ [cytosol] + Phosphate [cytosol] + Phosphatidylglycerol (dioctadec-11-enoyl, n-C18:1) [periplasm]
   Genes: WP_019994374.1

98. Phosphatidylglycerophosphate transport via ABC system (n-C12:0, periplasm) (PGP120abcpp)
   ATP [cytosol] + H2O [cytosol] + Phosphatidylglycerophosphate (didodecanoyl, n-C12:0) [cytosol] → ADP [cytosol] + H+ [cytosol] + Phosphate [cytosol] + Phosphatidylglycerophosphate (didodecanoyl, n-C12:0) [periplasm]
   Genes: WP_019994374.1

99. Phosphatidylglycerophosphate transport via ABC system (n-C14:0, periplasm) (PGP140abcpp)
   ATP [cytosol] + H2O [cytosol] + Phosphatidylglycerophosphate (ditetradecanoyl, n-C14:0) [cytosol] → ADP [cytosol] + H+ [cytosol] + Phosphate [cytosol] + Phosphatidylglycerophosphate (ditetradecanoyl, n-C14:0) [periplasm]
   Genes: WP_019994374.1

100. Phosphatidylglycerophosphate transport via ABC system (n-C14:1, periplasm) (PGP141abcpp)
   ATP [cytosol] + H2O [cytosol] + Phosphatidylglycerophosphate (ditetradec-7-enoyl, n-C14:1) [cytosol] → ADP [cytosol] + H+ [cytosol] + Phosphate [cytosol] + Phosphatidylglycerophosphate (ditetradec-7-enoyl, n-C14:1) [periplasm]
   Genes: WP_019994374.1

101. Phosphatidylglycerophosphate transport via ABC system (n-C16:0, periplasm) (PGP160abcpp)
   ATP [cytosol] + H2O [cytosol] + Phosphatidylglycerophosphate (dihexadecanoyl, n-C16:0) [cytosol] → ADP [cytosol] + H+ [cytosol] + Phosphate [cytosol] + Phosphatidylglycerophosphate (dihexadecanoyl, n-C16:0) [periplasm]
   Genes: WP_019994374.1

102. Phosphatidylglycerophosphate transport via ABC system (n-C16:1, periplasm) (PGP161abcpp)
   ATP [cytosol] + H2O [cytosol] + Phosphatidylglycerophosphate (dihexadec-9-enoyl, n-C16:1) [cytosol] → ADP [cytosol] + H+ [cytosol] + Phosphate [cytosol] + Phosphatidylglycerophosphate (dihexadec-9-enoyl, n-C16:1) [periplasm]
   Genes: WP_019994374.1

103. Phosphatidylglycerophosphate transport via ABC system (n-C18:0, periplasm) (PGP180abcpp)
   ATP [cytosol] + H2O [cytosol] + Phosphatidylglycerophosphate (dioctadecanoyl, n-C18:0) [cytosol] → ADP [cytosol] + H+ [cytosol] + Phosphate [cytosol] + Phosphatidylglycerophosphate (dioctadecanoyl, n-C18:0) [periplasm]
   Genes: WP_019994374.1

104. Phosphatidylglycerophosphate transport via ABC system (n-C18:1, periplasm) (PGP181abcpp)
   ATP [cytosol] + H2O [cytosol] + Phosphatidylglycerophosphate (dioctadec-11-enoyl, n-C18:1) [cytosol] → ADP [cytosol] + H+ [cytosol] + Phosphate [cytosol] + Phosphatidylglycerophosphate (dioctadec-11-enoyl, n-C18:1) [periplasm]
   Genes: WP_019994374.1

105. Phosphate transport in via three Na+ symporter (periplasm) (PIt7ipp)
   3 Sodium [periplasm] + Phosphate [periplasm] → 3 Sodium [cytosol] + Phosphate [cytosol]
   Genes: WP_019996814.1

106. Na+/Propionate symporter (periplasm) (PPAt4pp)
   Sodium [periplasm] + Propionate (n-C3:0) [periplasm] → Sodium [cytosol] + Propionate (n-C3:0) [cytosol]

107. L-proline transport via ABC system (periplasm) (PROabcpp)
   ATP [cytosol] + H2O [cytosol] + L-Proline [periplasm] → ADP [cytosol] + H+ [cytosol] + Phosphate [cytosol] + L-Proline [cytosol]
   Genes: (WP_019997104.1 and WP_019997105.1 and WP_019997106.1) or (WP_019995111.1 and WP_019995112.1 and WP_019995113.1 and WP_019995114.1) or (WP_019994469.1 and WP_019994472.1 and WP_019994477.1 and WP_019998496.1 and WP_019998497.1)

108. L-proline reversible transport via proton symport (periplasm) (PROt2rpp)
   H+ [periplasm] + L-Proline [periplasm] ⇌ H+ [cytosol] + L-Proline [cytosol]
   Genes: WP_019994740.1

109. L-Prolinylglycine (Pro-Gly) transport via ABC system (periplasm) (PROGLYabcpp)
   ATP [cytosol] + H2O [cytosol] + L-Prolinylglycine [periplasm] → ADP [cytosol] + H+ [cytosol] + Phosphate [cytosol] + L-Prolinylglycine [cytosol]
   Genes: WP_019997843.1 and WP_019997845.1 and WP_019997846.1 and WP_026358711.1 and WP_026358712.1

110. Putrescine transport via ABC system (periplasm) (PTRCabcpp), EC 3.6.3.31
   ATP [cytosol] + H2O [cytosol] + Putrescine [periplasm] → ADP [cytosol] + H+ [cytosol] + Phosphate [cytosol] + Putrescine [cytosol]
   Genes: WP_019996800.1 or (WP_019995455.1 and WP_019995457.1 and WP_019995458.1 and WP_081630918.1) or (WP_019998317.1 and WP_019998318.1 and WP_019998319.1 and WP_019998320.1) or (WP_019998317.1 and WP_019998318.1 and WP_019998319.1 and WP_026358354.1)

111. D-ribose transport via ABC system (periplasm) (RIBabcpp), EC 3.6.3.17
   ATP [cytosol] + H2O [cytosol] + D-Ribose [periplasm] → ADP [cytosol] + H+ [cytosol] + Phosphate [cytosol] + D-Ribose [cytosol]
   Genes: WP_019997510.1 or (WP_019995881.1 and WP_019995882.1 and WP_019995883.1) or (WP_019995881.1 and WP_019995882.1 and WP_019995883.1 and WP_019995884.1) or (WP_019995881.1 and WP_019995883.1 and WP_019995884.1 and WP_019998097.1)

112. Salmochelin S4 transport via ABC system periplasm (SALCHS4abcpp)
   ATP [cytosol] + H2O [cytosol] + Salmochelin-S4 [cytosol] → ADP [cytosol] + H+ [cytosol] + Phosphate [cytosol] + Salmochelin-S4 [periplasm]
   Genes: WP_019997731.1

113. L-serine reversible transport via proton symport (periplasm) (SERt2rpp)
   H+ [periplasm] + L-Serine [periplasm] ⇌ H+ [cytosol] + L-Serine [cytosol]

114. Shikimate transport in via proton symport (periplasm) (SKMt2pp)
   H+ [periplasm] + Shikimate [periplasm] → H+ [cytosol] + Shikimate [cytosol]
   Genes: WP_026358474.1

115. Sulfite transport via ABC system (periplasm) (SO3abcpp)
   ATP [cytosol] + H2O [cytosol] + Sulfite [periplasm] → ADP [cytosol] + H+ [cytosol] + Phosphate [cytosol] + Sulfite [cytosol]
   Genes: WP_019998420.1 and WP_019998421.1 and WP_026358817.1 and WP_040408845.1

116. Succinate transport via proton symport (2 H) (periplasm) (SUCCt2_2pp)
   2 H+ [periplasm] + Succinate [periplasm] → 2 H+ [cytosol] + Succinate [cytosol]
   Genes: WP_019996986.1

117. Sulfoacetate transport via ABC system (periplasm) (SULFACabcpp)
   ATP [cytosol] + H2O [cytosol] + Sulfoacetate [periplasm] → ADP [cytosol] + H+ [cytosol] + Phosphate [cytosol] + Sulfoacetate [cytosol]

118. Taurine transport via ABC system (periplasm) (TAURabcpp), EC 3.6.3.36
   ATP [cytosol] + H2O [cytosol] + Taurine [periplasm] → ADP [cytosol] + H+ [cytosol] + Phosphate [cytosol] + Taurine [cytosol]
   Genes: WP_019994539.1 and WP_019994540.1 and WP_019994542.1

119. UHBZ1t LPAREN pp RPAREN (UHBZ1t_pp)
   H+ [periplasm] + 4-Hydroxybenzoate [periplasm] ⇌ 4-Hydroxybenzoate [cytosol] + H+ [cytosol]

120. Uridine transport in via proton symport (periplasm) (URIt2pp)
   H+ [periplasm] + Uridine [periplasm] ⇌ H+ [cytosol] + Uridine [cytosol]

121. L-valine transport via ABC system (periplasm) (VALabcpp)
   ATP [cytosol] + H2O [cytosol] + L-Valine [periplasm] → ADP [cytosol] + H+ [cytosol] + Phosphate [cytosol] + L-Valine [cytosol]
   Genes: (WP_019995111.1 and WP_019995112.1 and WP_019995113.1 and WP_019995114.1) or (WP_019995698.1 and WP_019995699.1 and WP_019995700.1 and WP_019998381.1 and WP_019998974.1) or (WP_019995698.1 and WP_019995699.1 and WP_019998382.1 and WP_019998974.1 and WP_019998978.1)

122. L-arabinose transport via ABC system (periplasm) (ARBabcpp), EC 3.6.3.17
   ATP [cytosol] + H2O [cytosol] + L-Arabinose [periplasm] → ADP [cytosol] + L-Arabinose [cytosol] + H+ [cytosol] + Phosphate [cytosol]
   Genes: WP_019998152.1 and WP_019998153.1 and WP_019998154.1

123. L-arabinose transport via proton antiport (periplasm) (ARBt3ipp)
   L-Arabinose [cytosol] + H+ [periplasm] → H+ [cytosol] + L-Arabinose [periplasm]
   Genes: WP_019995444.1

124. L-arginine transport via ABC system (periplasm) (ARGabcpp), EC 3.6.3.21
   ATP [cytosol] + H2O [cytosol] + L-Arginine [periplasm] → ADP [cytosol] + L-Arginine [cytosol] + H+ [cytosol] + Phosphate [cytosol]
   Genes: (WP_019994426.1 and WP_019994427.1) or (WP_019995111.1 and WP_019995112.1 and WP_019995113.1 and WP_019995114.1)

125. L-arginine transport out via proton antiport (cytoplasm to periplasm) (ARGt3pp)
   L-Arginine [cytosol] + H+ [periplasm] → H+ [cytosol] + L-Arginine [periplasm]
   Genes: WP_019995426.1 or WP_019996239.1

126. D-carnitine outward transport (H+ antiport) (CRNDt2rpp)
   D-Carnitine [periplasm] + H+ [periplasm] ⇌ D-Carnitine [cytosol] + H+ [cytosol]
   Genes: WP_019994740.1

127. L-carnitine/D-carnitine antiporter (periplasm) (CRNt8pp)
   D-Carnitine [cytosol] + L-Carnitine [periplasm] → L-Carnitine [cytosol] + D-Carnitine [periplasm]

128. L-cysteine uptake via ABC system (periplasm) (CYSabcpp), EC 3.6.3.21
   ATP [cytosol] + H2O [cytosol] + L-Cysteine [periplasm] → ADP [cytosol] + L-Cysteine [cytosol] + H+ [cytosol] + Phosphate [cytosol]
   Genes: WP_019994484.1 and WP_019997341.1 and WP_019997945.1

129. L-cysteine export via facilitated transport (CYStpp)
   L-Cysteine [cytosol] → L-Cysteine [periplasm]
   Genes: WP_019996389.1 or WP_019998249.1

130. D-arabinose transport via ABC system (periplasm) (DARBabcpp)
   ATP [cytosol] + H2O [cytosol] + D Arabinose [periplasm] → ADP [cytosol] + H+ [cytosol] + Phosphate [cytosol] + D Arabinose [cytosol]
   Genes: WP_019998152.1 and WP_019998153.1 and WP_019998154.1

131. D-arabinose transport via proton antiport (periplasm) (DARBt3ipp)
   H+ [periplasm] + D Arabinose [cytosol] → H+ [cytosol] + D Arabinose [periplasm]
   Genes: WP_019995444.1 or WP_026358653.1

132. L-lysine transport via ABC system (periplasm) (LYSabcpp), EC 3.6.3.21
   ATP [cytosol] + H2O [cytosol] + L-Lysine [periplasm] → ADP [cytosol] + H+ [cytosol] + L-Lysine [cytosol] + Phosphate [cytosol]
   Genes: (WP_019994426.1 and WP_019994427.1) or (WP_019994682.1 and WP_019996356.1 and WP_019996357.1 and WP_040408342.1)

133. L-lysine transport out via proton antiport (cytoplasm to periplasm) (LYSt3pp)
   L-Lysine [cytosol] + H+ [periplasm] → H+ [cytosol] + L-Lysine [periplasm]
   Genes: WP_019995426.1 or WP_019996239.1 or WP_019998508.1

134. Melibiose transport in via symport (periplasm) (MELIBt2pp)
   H+ [periplasm] + Melibiose [periplasm] → H+ [cytosol] + Melibiose [cytosol]

135. Melibiose transport in via antiport (periplasm) (MELIBt3ipp)
   Melibiose [cytosol] + H+ [periplasm] → H+ [cytosol] + Melibiose [periplasm]
   Genes: WP_019995444.1

136. Spermidine transport via ABC system (periplasm) (SPMDabcpp), EC 3.6.3.31
   ATP [cytosol] + H2O [cytosol] + Spermidine [periplasm] → ADP [cytosol] + H+ [cytosol] + Phosphate [cytosol] + Spermidine [cytosol]
   Genes: WP_019995455.1 and WP_019995457.1 and WP_019995458.1 and WP_081630918.1

137. Spermidine transport out via proton antiport (periplasm) (SPMDt3pp)
   Spermidine [cytosol] + H+ [periplasm] → H+ [cytosol] + Spermidine [periplasm]

138. L-threonine transport via ABC system (periplasm) (THRabcpp)
   ATP [cytosol] + H2O [cytosol] + L-Threonine [periplasm] → ADP [cytosol] + H+ [cytosol] + Phosphate [cytosol] + L-Threonine [cytosol]
   Genes: (WP_019995698.1 and WP_019995699.1 and WP_019995700.1 and WP_019998381.1 and WP_019998974.1) or (WP_019995698.1 and WP_019995699.1 and WP_019998382.1 and WP_019998974.1 and WP_019998978.1)

139. L-threonine efflux transport via proton antiport (periplasm) (THRt2pp)
   L-Threonine [cytosol] + H+ [periplasm] → H+ [cytosol] + L-Threonine [periplasm]
   Genes: WP_019995425.1 or WP_019996529.1

Genes: WP_019997962.1, WP_019998673.1, WP_019998973.1, WP_019996986.1, WP_019997843.1, WP_019997845.1, WP_019997846.1, WP_026358711.1, WP_026358712.1, WP_019997539.1, WP_019998152.1, WP_019998153.1, WP_019998154.1, WP_019995444.1, WP_019994426.1, WP_019994427.1, WP_019995111.1, WP_019995112.1, WP_019995113.1, WP_019995114.1, WP_019995426.1, WP_019996239.1, WP_019997475.1, WP_019994463.1, WP_019995893.1, WP_019997442.1, WP_019996329.1, WP_019996785.1, WP_019996786.1, WP_019996787.1, WP_019995746.1, WP_019994809.1, WP_019994740.1, WP_019998420.1, WP_019998421.1, WP_026358817.1, WP_040408845.1, WP_019994484.1, WP_019997341.1, WP_019997945.1, WP_019996389.1, WP_019998249.1, WP_026358653.1, WP_019994539.1, WP_019994540.1, WP_019994542.1, WP_019997731.1, WP_019994434.1, WP_019996815.1, WP_019996816.1, WP_019996817.1, WP_019997796.1, WP_019998285.1, WP_019996129.1, WP_019997575.1, WP_026358676.1, WP_019997574.1, WP_019997577.1, WP_019997680.1, WP_019995881.1, WP_019995882.1, WP_019995883.1, WP_019995884.1, WP_019998097.1, WP_019995413.1, WP_019994621.1, WP_019997104.1, WP_019997105.1, WP_019997106.1, WP_019994825.1, WP_019997699.1, WP_019994469.1, WP_019994472.1, WP_019994477.1, WP_019998496.1, WP_019998497.1, WP_019996076.1, WP_019996077.1, WP_019996078.1, WP_019995698.1, WP_019995699.1, WP_019995700.1, WP_019998381.1, WP_019998974.1, WP_019998382.1, WP_019998978.1, WP_019997953.1, WP_019997952.1, WP_019995368.1, WP_019994374.1, WP_019994682.1, WP_019996356.1, WP_019996357.1, WP_040408342.1, WP_019998508.1, WP_019997904.1, WP_019997905.1, WP_019997903.1, WP_019995056.1, WP_019995058.1, WP_019996814.1, WP_019996800.1, WP_019995455.1, WP_019995457.1, WP_019995458.1, WP_081630918.1, WP_019998317.1, WP_019998318.1, WP_019998319.1, WP_019998320.1, WP_026358354.1, WP_019997510.1, WP_026358474.1, WP_019995425.1, WP_019996529.1